Phenylalanine metabolism in Enterococcus faecium Aus0085
Subsystem of 1305849.3 (emmamglass/Bacterial_Pathogens_GENRE_Database), a genome-scale metabolic model of Enterococcus faecium Aus0085. It holds 12 reactions and 15 genes.
The model file names no subsystems; reactions are grouped by the subsystem or pathway that their identifiers have in BiGG, VMH, KEGG or MetaCyc, so a group may be only a fragment of its pathway.
Identifiers like lwi:UE46_06925 are KEGG genes, often of other species, which seem to stand in for this genome's matching genes.

1. D-phenylalanine:(acceptor) oxidoreductase (deaminating) (rxn05991_c), EC 1.4.99.1
   D-Phenylalanine + H2O + A ⇌ NH3 + Phenylpyruvate + AH2  (cytosol)
   Genes: lwi:UE46_06925

2. Phenylalanine Transaminase (rxn38254_c), EC 2.6.1.1, 2.6.1.5, 2.6.1.57
   L-Glutamate + Phenylpyruvate ⇌ 2-Oxoglutarate + L-Phenylalanine  (cytosol)
   Genes: thq:T2812B_07765 or mdv:C5Q96_00430

3. Caffeoyl-CoA O-methyltransferase (rxn33688_c), EC 2.1.1.104
   Caffeoyl-CoA + S-Adenosyl-L-methionine ⇌ Feruloyl-CoA + S-Adenosyl-homocysteine + H+  (cytosol)
   Genes: bce:BC4378

4. 2-phenylacetamide amidohydrolase (rxn32389_c), EC 3.5.1.4
   2-Phenylacetamide + H2O + H+ ⇌ PACT + NH3  (cytosol)
   Genes: vei:Veis_0353 or efc:EFAU004_00894 or lagg:B0E33_10030

5. Phenylacetate-Coa Ligase (rxn30045_c), EC 6.2.1.30
   ATP + CoA + PACT → PPi + AMP + 2 H+ + Phenylacetyl-CoA  (cytosol)
   Genes: dov:DSCO28_35770 or dba:Dbac_1405

6. Phenylacetyl-Coa:Oxygen Oxidoreductase (1,2-Epoxidizing) (rxn16679_c), EC 1.14.13.149
   Phenylacetyl-CoA + NADPH + O2 + H+ → 2-(1,2-Epoxy-1,2-dihydrophenyl)acetyl-CoA + H2O + NADP  (cytosol)
   Genes: pof:GS400_12190

7. N-Benzoylglycine amidohydrolase (rxn01037_c), EC 3.5.1.32
   Hippurate + H2O ⇌ Glycine + Benzoate  (cytosol)
   Genes: pphr:APZ00_02125

8. 2,3-Dehydroadipyl-Coa Hydratase (rxn37816_c), EC 4.2.1.17
   (3S)-3-Hydroxyadipyl-CoA ⇌ 5-Carboxy-2-pentenoyl-CoA + H2O  (cytosol)
   Genes: dex:HWD60_13890

9. Acetaldehyde Dehydrogenase (Acetylating) (rxn32711_c), EC 1.2.1.10
   NAD + CoA + Acetaldehyde ⇌ NADH + Acetyl-CoA + H+  (cytosol)
   Genes: efc:EFAU004_00239

10. trans-Cinnamate,NADH:oxygen oxidoreductase (2,3-hydroxylating) (rxn04598_c), EC 1.14.12.19
   (E)-Cinnamate + NADH + O2 + H+ → cis-3-(3-Carboxyethenyl)-3,5-cyclohexadiene-1,2-diol + NAD  (cytosol)
   Genes: bfd:NCTC4823_03690

11. 3-phenylpropanoate,NADH:oxygen oxidoreductase (2,3-hydroxylating) (rxn04597_c), EC 1.14.12.19
   Phenylpropanoate + NADH + O2 + H+ → cis-3-(3-carboxyethyl)-3,5-cyclohexadiene-1,2-diol + NAD  (cytosol)
   Genes: bfd:NCTC4823_03690

12. 2-oxopent-4-enoate hydratase (rxn01893_c), EC 4.2.1.80
   Oxopent-4-enoate + H2O ⇌ 4-Hydroxy-2-oxovalerate  (cytosol)
   Genes: ebw:BWG_0239